Phosphatidylcholine Biosynthesis PC(20:2(11Z,14Z)/22:2(13Z,16Z)) (SMP0070305, PW071321)

Organism: Mus musculus
Category: Metabolic

Steps
1. PS(20:2(11Z,14Z)/22:2(13Z,16Z)) => PE(20:2(11Z,14Z)/22:2(13Z,16Z)) + Carbon dioxide; catalysed by Phosphatidylserine decarboxylase proenzyme, mitochondrial (Pisd)
2. Transport: PE(20:2(11Z,14Z)/22:2(13Z,16Z)) [Mitochondrial Inner Membrane] => PE(20:2(11Z,14Z)/22:2(13Z,16Z)) [Mitochondrial membrane]
3. Transport: PE(20:2(11Z,14Z)/22:2(13Z,16Z)) [Endoplasmic Reticulum Membrane] => PE(20:2(11Z,14Z)/22:2(13Z,16Z)) [Mitochondrial membrane]
4. PE(20:2(11Z,14Z)/22:2(13Z,16Z)) + S-Adenosylmethionine => S-Adenosylhomocysteine + PE-NMe(20:2(11Z,14Z)/22:2(13Z,16Z)); catalysed by Phosphatidylethanolamine N-methyltransferase (Pemt)
5. PE-NMe(20:2(11Z,14Z)/22:2(13Z,16Z)) + S-Adenosylmethionine => S-Adenosylhomocysteine + PE-NMe2(20:2(11Z,14Z)/22:2(13Z,16Z)); catalysed by Phosphatidylethanolamine N-methyltransferase (Pemt); EC 2.1.1.71
6. PE-NMe2(20:2(11Z,14Z)/22:2(13Z,16Z)) + S-Adenosylmethionine => S-Adenosylhomocysteine + PC(20:2(11Z,14Z)/22:2(13Z,16Z)); catalysed by Phosphatidylethanolamine N-methyltransferase (Pemt); EC 2.1.1.71
7. Transport: PC(20:2(11Z,14Z)/22:2(13Z,16Z)) [Endoplasmic Reticulum Membrane] => PC(20:2(11Z,14Z)/22:2(13Z,16Z)) [Mitochondrial membrane]
8. Ethanolamine + Adenosine triphosphate => Adenosine diphosphate + Hydrogen Ion + O-Phosphoethanolamine; catalysed by Choline kinase alpha (Chka); EC 2.7.1.82
9. Cytidine triphosphate + O-Phosphoethanolamine => CDP-Ethanolamine + Pyrophosphate; catalysed by Ethanolamine-phosphate cytidylyltransferase (Pcyt2); EC 2.7.7.14
10. DG(20:2(11Z,14Z)/22:2(13Z,16Z)/0:0) + CDP-Ethanolamine => Cytidine monophosphate + PE(20:2(11Z,14Z)/22:2(13Z,16Z)); catalysed by Choline/ethanolaminephosphotransferase 1 (Cept1)
11. Choline + Adenosine triphosphate => Adenosine diphosphate + Phosphorylcholine; catalysed by Choline kinase alpha (Chka)
12. Cytidine triphosphate + Phosphorylcholine => CDP-Choline + Pyrophosphate; catalysed by Choline-phosphate cytidylyltransferase A (Pcyt1a); EC 2.7.7.15
13. DG(20:2(11Z,14Z)/22:2(13Z,16Z)/0:0) + CDP-Choline => Cytidine monophosphate + Hydrogen Ion + PC(20:2(11Z,14Z)/22:2(13Z,16Z)); catalysed by Choline/ethanolaminephosphotransferase 1 (Cept1)

Proteins
Choline-phosphate cytidylyltransferase A (Pcyt1a, P49586); Ethanolamine-phosphate cytidylyltransferase (Pcyt2, Q922E4); Choline kinase alpha (Chka, O54804); Choline/ethanolaminephosphotransferase 1 (Cept1, Q8BGS7); Phosphatidylethanolamine N-methyltransferase (Pemt, Q61907); Phosphatidylserine decarboxylase proenzyme, mitochondrial (Pisd, Q8BSF4)

Metabolites
Adenosine diphosphate; Adenosine triphosphate; CDP-Choline; CDP-Ethanolamine; Carbon dioxide; Choline; Cytidine monophosphate; Cytidine triphosphate; DG(20:2(11Z,14Z)/22:2(13Z,16Z)/0:0); Ethanolamine; Hydrogen Ion; O-Phosphoethanolamine; PC(20:2(11Z,14Z)/22:2(13Z,16Z)); PE(20:2(11Z,14Z)/22:2(13Z,16Z)); PE-NMe(20:2(11Z,14Z)/22:2(13Z,16Z)); PE-NMe2(20:2(11Z,14Z)/22:2(13Z,16Z)); PS(20:2(11Z,14Z)/22:2(13Z,16Z)); Phosphorylcholine; Pyrophosphate; S-Adenosylhomocysteine; S-Adenosylmethionine

Summary
Phosphatidylcholines (PC) are a class of phospholipids that incorporate a phosphocholine headgroup into a diacylglycerol backbone. They are the most abundant phospholipid in eukaryotic cell membranes and has both structural and signalling roles. In eukaryotes, there exist two phosphatidylcholine biosynthesis pathways: the Kennedy pathway and the methylation pathway. The Kennedy pathway begins with the direct phosphorylation of free choline into phosphocholine followed by conversion into CDP-choline and subsequently phosphatidylcholine. It is the major synthesis route in animals. The methylation pathway involves the 3 successive methylations of phosphatidylethanolamine to form phosphatidylcholine. The first reaction of the Kennedy pathway involves the cytosol-localized enzyme choline/ethanolamine kinase catalyzing the conversion of choline into phosphocholine. Second, choline-phosphate cytidylyltransferase, localized to the endoplasmic reticulum membrane, catalyzes the conversion of phosphocholine to CDP-choline. Last, choline/ethanolaminephosphotransferase catalyzes phosphatidylcholine biosynthesis from CDP-choline. It requires either magnesium or manganese ions as cofactors. A parallel Kennedy pathway forms phosphatidylethanolamine from ethanolamine - the only difference being a different enzyme, ethanolamine-phosphate cytidylyltransferase, catalyzing the second step. Phosphatidylethanolamine is also synthesized from phosphatidylserine in the mitochondrial membrane by phosphatidylserine decarboxylase. Phosphatidylethanolamine funnels into the methylation pathway in which phosphatidylethanolamine N-methyltransferase (PEMT) then catalyzes three sequential N-methylation steps to convert phosphatidylethanolamine to phosphatidylcholine. PEMT uses S-adenosyl-L-methionine as a methyl donor.